Glycolysis / Gluconeogenesis in [Clostridium] symbiosum
Subsystem of 1512.0 (lanl/friendlyNets), a genome-scale metabolic model of [Clostridium] symbiosum. It holds 12 reactions and 22 genes.
The model file names no subsystems; reactions are grouped by the subsystem or pathway that their identifiers have in BiGG, VMH, KEGG or MetaCyc, so a group may be only a fragment of its pathway.

- Oxaloacetate + ATP → CO2 + Phosphoenolpyruvate + ADP in the cytosol. ATP:oxaloacetate carboxy-lyase (transphosphorylating;phosphoenolpyruvate-forming) (EC 4.1.1.49), encoded by BDF23668.1.
- 2-Phospho-D-glycerate ⇌ H2O + Phosphoenolpyruvate in the cytosol. 2-phospho-D-glycerate hydro-lyase (phosphoenolpyruvate-forming) (EC 4.2.1.11), encoded by BDF24597.1.
- NAD + Phosphate + Glyceraldehyde3-phosphate ⇌ 1,3-Bisphospho-D-glycerate + NADH + H+ in the cytosol. D-Glyceraldehyde-3-phosphate:NAD+ oxidoreductase(phosphorylating) (EC 1.2.1.12, 1.2.1.59), encoded by BDF24907.1.
- ATP + 3-Phosphoglycerate ⇌ ADP + 1,3-Bisphospho-D-glycerate in the cytosol. ATP:3-phospho-D-glycerate 1-phosphotransferase (EC 2.7.2.3), encoded by BDF24906.1.
- beta-D-Glucose 6-phosphate ⇌ D-fructose-6-phosphate in the cytosol. beta-D-Glucose 6-phosphate ketol-isomerase (EC 5.3.1.9), encoded by BDF22211.1.
- NAD + L-Lactate ⇌ NADH + Pyruvate + H+ in the cytosol. (S)-Lactate:NAD+ oxidoreductase (EC 1.1.1.27), encoded by BDF25534.1 or BDF25466.1 or BDF25881.1.
- ATP + Pyruvate → ADP + Phosphoenolpyruvate + H+ in the cytosol. ATP:pyruvate 2-O-phosphotransferase (EC 2.7.1.40), encoded by BDF24933.1.
- Pyruvate + TPP + H+ → 2-Hydroxyethyl-ThPP + CO2 in the cytosol. pyruvate:thiamin diphosphate acetaldehydetransferase (decarboxylating) (EC 1.2.4.1, 2.2.1.6, 4.1.1.1), encoded by (BDF23649.1 or BDF25053.1) and (BDF23128.1 or BDF25052.1 or BDF26670.1).
- Glyceraldehyde3-phosphate ⇌ Glycerone-phosphate in the cytosol. D-glyceraldehyde-3-phosphate aldose-ketose-isomerase (EC 5.3.1.1), encoded by BDF24905.1.
- 2-Phospho-D-glycerate ⇌ 3-Phosphoglycerate in the cytosol. 2-Phospho-D-glycerate 2,3-phosphomutase (EC 5.4.2.1, 5.4.2.11, 5.4.2.12), encoded by BDF24902.1.
- Ethanol + NAD ⇌ NADH + H+ + Acetaldehyde in the cytosol. Ethanol:NAD+ oxidoreductase (EC 1.1.1.1, 1.1.1.71), encoded by BDF22242.1 or BDF26542.1 or BDF23947.1 or BDF22276.1 or BDF22690.1.
- D-Glucose ⇌ beta-D-Glucose in the cytosol. D-glucose 1-epimerase (EC 5.1.3.3), encoded by BDF24395.1.